Drug metabolism in Homo sapiens (part 3 of 3)
Subsystem of model_modified (SysBioChalmers/EnzymeConstrained_humanModels), a genome-scale metabolic model of Homo sapiens. It holds 573 reactions and 62 genes.

reaction | equation | compartment | EC | gene rule | PMID
conjugation of cyclosporine with sulphate for excretion in hepatocytes | PAPS + cyclosporine => H+ + PAP + cyclosporine-sulphate | cytosol | - | - | 8361996
efflux of cyclosporine-sulphate into bile | ATP [cytosol] + H2O [cytosol] + cyclosporine-sulphate [cytosol] => ADP [cytosol] + H+ [cytosol] + Pi [cytosol] + cyclosporine-sulphate [extracellular] | several | - | - | 8361996, 8595701, 3276417, 1788988
efflux of cyclosporine-sulphate into hepatic vein | cyclosporine-sulphate [cytosol] <=> cyclosporine-sulphate [extracellular] | several | - | - | 8361996, 8595701, 3276417, 1788988
sulphation of thiomethyl-acetaminophen conjugate in hepatocytes | PAPS + thiomethyl-conjugate-acetaminophen => H+ + PAP + sulphate-conjugate of thiomethyl-acetaminophen | cytosol | - | - | 1026559
efflux of sulphate-thiomethyl-acetaminophen conjugate into hepatic vein | ATP [cytosol] + H2O [cytosol] + sulphate-conjugate of thiomethyl-acetaminophen [cytosol] => ADP [cytosol] + H+ [cytosol] + Pi [cytosol] + sulphate-conjugate of thiomethyl-acetaminophen [extracellular] | several | - | - | 1026559, 11215692
sulphation of thiomethyl-sulphoxide-conjugate of acetaminophen in hepatocytes | PAPS + thiomethyl-sulphoxide-conjugate-acetaminophen => H+ + PAP + thiomethyl-sulphoxide-acetaminophen-sulphate | cytosol | - | - | 1026559
efflux of thiomethyl-sulphoxide-acetaminophen-sulphate into hepatic vein | ATP [cytosol] + H2O [cytosol] + thiomethyl-sulphoxide-acetaminophen-sulphate [cytosol] => ADP [cytosol] + H+ [cytosol] + Pi [cytosol] + thiomethyl-sulphoxide-acetaminophen-sulphate [extracellular] | several | - | - | 1026559, 11215692
oxidation of tacrolimus in hepatocytes | H+ + NADPH + O2 + Tacrolimus => H2O + NADP+ + 12-HT or M-VI, 12-hydroxy tacrolimus | endoplasmic reticulum | 1.14.13.-, 1.14.14.1 | CYP3A5 or CYP3A4 | 16501005, 12190331, 7536652, 1382896, 17965516
12HTACRitr | 12-HT or M-VI, 12-hydroxy tacrolimus [endoplasmic reticulum] <=> 12-HT or M-VI, 12-hydroxy tacrolimus [cytosol] | several | - | - | -
efflux of 12-hydroxy tacrolimus into intestinal lumen by ABC transporter | ATP [cytosol] + H2O [cytosol] + 12-HT or M-VI, 12-hydroxy tacrolimus [cytosol] => ADP [cytosol] + H+ [cytosol] + Pi [cytosol] + 12-HT or M-VI, 12-hydroxy tacrolimus [extracellular] | several | - | - | 12190331
exit of 12-hydroxy tacrolimus into portal blood | 12-HT or M-VI, 12-hydroxy tacrolimus [cytosol] <=> 12-HT or M-VI, 12-hydroxy tacrolimus [extracellular] | several | - | - | 12676880, 8732283
demethylation of 13-O-desmethyl-tacrolimus to 13,31-O-Didesmethyl-tacrolimus in hepatocytes | H+ + SAH + 13-O-desmethyl tacrolimus, 13-DMT or M-I => SAM + 13,31-O-Didesmethyl-tacrolimus | endoplasmic reticulum | - | - | 12190331, 7536652, 17965516
13HTACRitr | 13,31-O-Didesmethyl-tacrolimus [endoplasmic reticulum] <=> 13,31-O-Didesmethyl-tacrolimus [cytosol] | several | - | - | -
efflux of 13,31-O-Didesmethyl-tacrolimus into bile | ATP [cytosol] + H2O [cytosol] + 13,31-O-Didesmethyl-tacrolimus [cytosol] => ADP [cytosol] + H+ [cytosol] + Pi [cytosol] + 13,31-O-Didesmethyl-tacrolimus [extracellular] | several | - | - | 10348790, 17965516, 12190331, 7534100
exit of 13,31-O-Didesmethyl-tacrolimus into hepatic vein | 13,31-O-Didesmethyl-tacrolimus [cytosol] => 13,31-O-Didesmethyl-tacrolimus [extracellular] | several | - | - | 10348790, 17965516, 12190331, 7534100
demethylation of 31-O-desmethyl-tacrolimus to 13,31-O-Didesmethyl-tacrolimus in hepatocytes | H+ + SAH + 31-DMT or M-II, 31-O-desmethyl tacrolimus => SAM + 13,31-O-Didesmethyl-tacrolimus | endoplasmic reticulum | - | - | 12190331, 7536652, 17965516
demthylation of tacrolimus to 13-O-desmethyl tacrolimus in hepatocytes | H+ + SAH + Tacrolimus => SAM + 13-O-desmethyl tacrolimus, 13-DMT or M-I | endoplasmic reticulum | - | - | 16501005, 12190331, 7536652, 1382896
demthylation of 13-O-desmethyl tacrolimus to 13,15-O-didesmethyl tacrolimus in hepatocytes | H+ + SAH + 13-O-desmethyl tacrolimus, 13-DMT or M-I => SAM + 13,15-O-didesmethyl tacrolimus | endoplasmic reticulum | - | - | 16501005, 12190331, 7536652, 1382896
1513TACRitr | 13,15-O-didesmethyl tacrolimus [endoplasmic reticulum] <=> 13,15-O-didesmethyl tacrolimus [cytosol] | several | - | - | -
efflux of 13,15-O-didesmethyl tacrolimus into intestinal lumen by ABC transporter | ATP [cytosol] + H2O [cytosol] + 13,15-O-didesmethyl tacrolimus [cytosol] => ADP [cytosol] + H+ [cytosol] + Pi [cytosol] + 13,15-O-didesmethyl tacrolimus [extracellular] | several | - | - | 12190331
exit of 13,15-O-didesmethyl tacrolimus into portal blood | 13,15-O-didesmethyl tacrolimus [cytosol] <=> 13,15-O-didesmethyl tacrolimus [extracellular] | several | - | - | 12676880, 8732283
13DMTitr | 13-O-desmethyl tacrolimus, 13-DMT or M-I [endoplasmic reticulum] <=> 13-O-desmethyl tacrolimus, 13-DMT or M-I [cytosol] | several | - | - | -
efflux of 13-O-desmethyl tacrolimus into intestinal lumen by ABC transporter | ATP [cytosol] + H2O [cytosol] + 13-O-desmethyl tacrolimus, 13-DMT or M-I [cytosol] => ADP [cytosol] + H+ [cytosol] + Pi [cytosol] + 13-O-desmethyl tacrolimus, 13-DMT or M-I [extracellular] | several | - | - | 12190331
exit of 13-O-desmethyl tacrolimus into portal blood | 13-O-desmethyl tacrolimus, 13-DMT or M-I [cytosol] <=> 13-O-desmethyl tacrolimus, 13-DMT or M-I [extracellular] | several | - | - | 12676880, 8732283
oxidation of 4-OH-midazolam to 1,4-Dihydroxy-midazolam in hepatocytes | H+ + NADPH + O2 + 4-OH-midazolam => H2O + NADP+ + 1,4-Dihydroxy-midazolam | endoplasmic reticulum | 1.14.13.-, 1.14.14.1 | CYP3A5 or CYP3A4 | 8689807, 3196361, 8185679, 18256203, 17635335
14HMDZitr | 1,4-Dihydroxy-midazolam [endoplasmic reticulum] <=> 1,4-Dihydroxy-midazolam [cytosol] | several | - | - | -
efflux of 1,4-Dihydroxy-midazolam into hepatic vein | 1,4-Dihydroxy-midazolam [cytosol] <=> 1,4-Dihydroxy-midazolam [extracellular] | several | - | - | 18256203, 7199324
oxidation of 1-OH-midazolam to 1,4-Dihydroxy-midazolam in hepatocytes | H+ + NADPH + O2 + 1'-OH-midazolam => H2O + NADP+ + 1,4-Dihydroxy-midazolam | endoplasmic reticulum | 1.14.13.-, 1.14.14.1 | CYP3A5 or CYP3A4 | 8689807, 3196361, 8185679, 18256203, 17635335
demthylation of 15-O-desmethyl tacrolimus to 13,15-O-didesmethyl tacrolimus in hepatocytes | H+ + SAH + 15-DMT or M-III, 15-O-desmethyl tacrolimus => SAM + 13,15-O-didesmethyl tacrolimus | endoplasmic reticulum | - | - | 12190331, 7536652, 17965516
demethylation of 15-O-desmethyl tacrolimus to 15, 31-O-Didesmethyl-tacrolimus in hepatocytes | H+ + SAH + 15-DMT or M-III, 15-O-desmethyl tacrolimus => SAM + 15, 31-O-Didesmethyl-tacrolimus | endoplasmic reticulum | - | - | 12190331, 7536652, 17965516
1531TACRitr | 15, 31-O-Didesmethyl-tacrolimus [endoplasmic reticulum] <=> 15, 31-O-Didesmethyl-tacrolimus [cytosol] | several | - | - | -
efflux of 15, 31-O-Didesmethyl-tacrolimus into bile | ATP [cytosol] + H2O [cytosol] + 15, 31-O-Didesmethyl-tacrolimus [cytosol] => ADP [cytosol] + H+ [cytosol] + Pi [cytosol] + 15, 31-O-Didesmethyl-tacrolimus [extracellular] | several | - | - | 10348790, 17965516, 12190331, 7534100
exit of 15, 31-O-Didesmethyl-tacrolimus into hepatic vein | 15, 31-O-Didesmethyl-tacrolimus [cytosol] => 15, 31-O-Didesmethyl-tacrolimus [extracellular] | several | - | - | 10348790, 17965516, 12190331, 7534100
demethylation of 31-O-desmethyl tacrolimus to 15, 31-O-Didesmethyl-tacrolimus in hepatocytes | H+ + SAH + 31-DMT or M-II, 31-O-desmethyl tacrolimus => SAM + 15, 31-O-Didesmethyl-tacrolimus | endoplasmic reticulum | - | - | 12190331, 7536652, 17965516
demethylation of tacrolimus to 15-O-desmethyl tacrolimus in hepatocytes | H+ + SAH + Tacrolimus => SAM + 15-DMT or M-III, 15-O-desmethyl tacrolimus | endoplasmic reticulum | - | - | 16501005, 12190331, 7536652, 1382896
15DMTitr | 15-DMT or M-III, 15-O-desmethyl tacrolimus [endoplasmic reticulum] <=> 15-DMT or M-III, 15-O-desmethyl tacrolimus [cytosol] | several | - | - | -
efflux of 15-O-desmethyl tacrolimus into intestinal lumen by ABC transporter | ATP [cytosol] + H2O [cytosol] + 15-DMT or M-III, 15-O-desmethyl tacrolimus [cytosol] => ADP [cytosol] + H+ [cytosol] + Pi [cytosol] + 15-DMT or M-III, 15-O-desmethyl tacrolimus [extracellular] | several | - | - | 12190331
exit of 15-O-desmethyl tacrolimus into portal blood | 15-DMT or M-III, 15-O-desmethyl tacrolimus [cytosol] <=> 15-DMT or M-III, 15-O-desmethyl tacrolimus [extracellular] | several | - | - | 12676880, 8732283
glucuronidation of 1-OH-midazolam in enterocytes | UDP-glucuronate + 1'-OH-midazolam => H+ + UDP + 1'-OH-midazolam-glucuronide | endoplasmic reticulum | - | UGT2B4 or UGT2B7 or UGT1A4 | 17998299
oxidation of midazolam to 1-OH-midazolam in hepatocytes | H+ + NADPH + O2 + Midazolam => H2O + NADP+ + 1'-OH-midazolam | endoplasmic reticulum | 1.14.13.-, 1.14.14.1 | CYP3A5 or CYP3A4 | 8689807, 3196361, 8185679, 18256203, 17635335
1OHMDZitr | 1'-OH-midazolam [endoplasmic reticulum] <=> 1'-OH-midazolam [cytosol] | several | - | - | -
efflux of 1-OH-midazolam into portal blood | 1'-OH-midazolam [cytosol] <=> 1'-OH-midazolam [extracellular] | several | - | - | 17498391
demethylation of tacrolimus to 31-O-desmethyl tacrolimus in hepatocytes | H+ + SAH + Tacrolimus => SAM + 31-DMT or M-II, 31-O-desmethyl tacrolimus | endoplasmic reticulum | - | - | 16501005, 12190331, 7536652, 1382896
31DMTitr | 31-DMT or M-II, 31-O-desmethyl tacrolimus [endoplasmic reticulum] <=> 31-DMT or M-II, 31-O-desmethyl tacrolimus [cytosol] | several | - | - | -
efflux of 31-O-desmethyl tacrolimus into intestinal lumen by ABC transporter | ATP [cytosol] + H2O [cytosol] + 31-DMT or M-II, 31-O-desmethyl tacrolimus [cytosol] => ADP [cytosol] + H+ [cytosol] + Pi [cytosol] + 31-DMT or M-II, 31-O-desmethyl tacrolimus [extracellular] | several | - | - | 12190331
exit of 31-O-desmethyl tacrolimus into portal blood | 31-DMT or M-II, 31-O-desmethyl tacrolimus [cytosol] <=> 31-DMT or M-II, 31-O-desmethyl tacrolimus [extracellular] | several | - | - | 12676880, 8732283
conversion of 3-hydroxy-lovastatin lactone to acid form | H2O + 3''-hydroxy-lovastatin lactone form => H+ + 3''-hydroxy-lovastatin acid form | cytosol | 3.1.1.2 | PON3 | 1929403
release of 3-hydroxy-lovastatin acid form into bile | ATP [cytosol] + H2O [cytosol] + 3''-hydroxy-lovastatin acid form [cytosol] => ADP [cytosol] + H+ [cytosol] + Pi [cytosol] + 3''-hydroxy-lovastatin acid form [extracellular] | several | - | - | 1929403
oxidation of acetaminophen to 3-OH-acetaminophen in hepatocytes | H+ + NADPH + O2 + acetaminophen/paracetamol => H2O + NADP+ + 3-hydroxy-acetaminophen | endoplasmic reticulum | 1.14.13.- | CYP2E1 or CYP2A6 | 11095574
excretion of 4-beta-OH-gliclazide into bile | ATP [cytosol] + H2O [cytosol] + 4-beta-OH-gliclazide [cytosol] => ADP [cytosol] + H+ [cytosol] + Pi [cytosol] + 4-beta-OH-gliclazide [extracellular] | several | - | - | 1794262
excretion of 4-beta-OH-gliclazide into hepatic vein | 4-beta-OH-gliclazide [cytosol] <=> 4-beta-OH-gliclazide [extracellular] | several | - | - | 8825191
oxidation of gliclazide to 4-beta-OH-gliclazide in hepatocytes | H+ + NADPH + O2 + Gliclazide => H2O + NADP+ + 4-beta-OH-gliclazide | endoplasmic reticulum | - | - | 18204476, 1794262, 17517049, 8825191, 3984386
4BHGLZitr | 4-beta-OH-gliclazide [endoplasmic reticulum] <=> 4-beta-OH-gliclazide [cytosol] | several | - | - | -
efflux of 4-OH-midazolam-glucuronide into hepatic vein | 4-OH-midazolam-glucuronide [cytosol] <=> 4-OH-midazolam-glucuronide [extracellular] | several | - | - | 18256203, 7199324
glucuronidation of 4-OH-midazolam in enterocytes | UDP-glucuronate + 4-OH-midazolam => H+ + UDP + 4-OH-midazolam-glucuronide | endoplasmic reticulum | - | UGT2B4 or UGT2B7 or UGT1A4 | 8689807, 3196361, 8185679, 18256203, 17998299
4HMDGLUCitr | 4-OH-midazolam-glucuronide [endoplasmic reticulum] <=> 4-OH-midazolam-glucuronide [cytosol] | several | - | - | -
oxidation of midazolam to 4-OH-midazolam in hepatocytes | H+ + NADPH + O2 + Midazolam => H2O + NADP+ + 4-OH-midazolam | endoplasmic reticulum | 1.14.13.-, 1.14.14.1 | CYP3A5 or CYP3A4 | 8689807, 3196361, 8185679, 18256203, 17635335
4OHMDZitr | 4-OH-midazolam [endoplasmic reticulum] <=> 4-OH-midazolam [cytosol] | several | - | - | -
efflux of 4-OH-midazolam into hepatic vein | 4-OH-midazolam [cytosol] <=> 4-OH-midazolam [extracellular] | several | - | - | 18256203, 7199324
excretion of 6-alpha-OH-gliclazide into bile | ATP [cytosol] + H2O [cytosol] + 6-alpha-OH-gliclazide [cytosol] => ADP [cytosol] + H+ [cytosol] + Pi [cytosol] + 6-alpha-OH-gliclazide [extracellular] | several | - | - | 1794262
excretion of 6-alpha-OH-gliclazide into hepatic vein | 6-alpha-OH-gliclazide [cytosol] <=> 6-alpha-OH-gliclazide [extracellular] | several | - | - | 8825191
oxidation of gliclazide to 6-alpha-OH-gliclazide in hepatocytes | H+ + NADPH + O2 + Gliclazide => H2O + NADP+ + 6-alpha-OH-gliclazide | endoplasmic reticulum | - | - | 18204476, 1794262, 17517049, 8825191, 3984386
6AHGLZitr | 6-alpha-OH-gliclazide [endoplasmic reticulum] <=> 6-alpha-OH-gliclazide [cytosol] | several | - | - | -
excretion of 6-beta-OH-gliclazide into bile | ATP [cytosol] + H2O [cytosol] + 6-beta-OH-gliclazide [cytosol] => ADP [cytosol] + H+ [cytosol] + Pi [cytosol] + 6-beta-OH-gliclazide [extracellular] | several | - | - | 1794262
excretion of 6-beta-OH-gliclazide into hepatic vein | 6-beta-OH-gliclazide [cytosol] <=> 6-beta-OH-gliclazide [extracellular] | several | - | - | 8825191
excretion of 6-beta-OH-gliclazide-glucuronide into bile | ATP [cytosol] + H2O [cytosol] + 6-beta-OH-gliclazide-glucuronide [cytosol] => ADP [cytosol] + H+ [cytosol] + Pi [cytosol] + 6-beta-OH-gliclazide-glucuronide [extracellular] | several | - | - | 1794262
excretion of 6-beta-OH-gliclazide-glucuronide into hepatic vein | 6-beta-OH-gliclazide-glucuronide [cytosol] <=> 6-beta-OH-gliclazide-glucuronide [extracellular] | several | - | - | 8825191
glucuronidation of 6-beta-OH-gliclazide-glucuronide in hepatocytes | UDP-glucuronate + 6-beta-OH-gliclazide => H+ + UDP + 6-beta-OH-gliclazide-glucuronide | endoplasmic reticulum | - | - | 3984386
6BHGLZGLCitr | 6-beta-OH-gliclazide-glucuronide [endoplasmic reticulum] <=> 6-beta-OH-gliclazide-glucuronide [cytosol] | several | - | - | -
oxidation of gliclazide to 6-beta-OH-gliclazide in hepatocytes | H+ + NADPH + O2 + Gliclazide => H2O + NADP+ + 6-beta-OH-gliclazide | endoplasmic reticulum | 1.14.13.-, 1.14.14.1 | CYP2D6 or CYP2C9 or CYP2C8 or CYP2C19 or ENSG00000272532 or ENSG00000275211 or ENSG00000280905 or ENSG00000282966 or ENSG00000283284 | 18204476, 1794262, 17517049, 8825191, 3984386
6BHGLZitr | 6-beta-OH-gliclazide [endoplasmic reticulum] <=> 6-beta-OH-gliclazide [cytosol] | several | - | - | -
excretion of 7-alpha-OH-gliclazide into bile | ATP [cytosol] + H2O [cytosol] + 7-alpha-OH-gliclazide [cytosol] => ADP [cytosol] + H+ [cytosol] + Pi [cytosol] + 7-alpha-OH-gliclazide [extracellular] | several | - | - | 1794262
excretion of 7-alpha-OH-gliclazide into hepatic vein | 7-alpha-OH-gliclazide [cytosol] <=> 7-alpha-OH-gliclazide [extracellular] | several | - | - | 8825191
oxidation of gliclazide to 7-alpha-OH-gliclazide in hepatocytes | H+ + NADPH + O2 + Gliclazide => H2O + NADP+ + 7-alpha-OH-gliclazide | endoplasmic reticulum | - | - | 18204476, 1794262, 17517049, 8825191, 3984386
7AHGLZitr | 7-alpha-OH-gliclazide [endoplasmic reticulum] <=> 7-alpha-OH-gliclazide [cytosol] | several | - | - | -
excretion of 7-beta-OH-gliclazide into bile | ATP [cytosol] + H2O [cytosol] + 7-beta-OH-gliclazide [cytosol] => ADP [cytosol] + H+ [cytosol] + Pi [cytosol] + 7-beta-OH-gliclazide [extracellular] | several | - | - | 1794262
excretion of 7-beta-OH-gliclazide into hepatic vein | 7-beta-OH-gliclazide [cytosol] <=> 7-beta-OH-gliclazide [extracellular] | several | - | - | 8825191
excretion of 7-beta-OH-gliclazide-glucuronide into bile | ATP [cytosol] + H2O [cytosol] + 7-beta-OH-gliclazide-glucuronide [cytosol] => ADP [cytosol] + H+ [cytosol] + Pi [cytosol] + 7-beta-OH-gliclazide-glucuronide [extracellular] | several | - | - | 1794262
excretion of 7-beta-OH-gliclazide-glucuronide into hepatic vein | 7-beta-OH-gliclazide-glucuronide [cytosol] <=> 7-beta-OH-gliclazide-glucuronide [extracellular] | several | - | - | 8825191
glucuronidation of 7-beta-OH-gliclazide-glucuronide in hepatocytes | UDP-glucuronate + 7-beta-OH-gliclazide => H+ + UDP + 7-beta-OH-gliclazide-glucuronide | endoplasmic reticulum | - | - | 3984386
7BHGLZGLCitr | 7-beta-OH-gliclazide-glucuronide [endoplasmic reticulum] <=> 7-beta-OH-gliclazide-glucuronide [cytosol] | several | - | - | -
oxidation of gliclazide to 7-beta-OH-gliclazide in hepatocytes | H+ + NADPH + O2 + Gliclazide => H2O + NADP+ + 7-beta-OH-gliclazide | endoplasmic reticulum | 1.14.13.-, 1.14.14.1 | CYP2C9 or CYP2C8 or CYP2C19 | 18204476, 1794262, 17517049, 8825191, 3984386
7BHGLZitr | 7-beta-OH-gliclazide [endoplasmic reticulum] <=> 7-beta-OH-gliclazide [cytosol] | several | - | - | -
efflux of acetaminophen by P-gp from the enterocytes into lumen | ATP [cytosol] + H2O [cytosol] + acetaminophen/paracetamol [cytosol] => ADP [cytosol] + H+ [cytosol] + Pi [cytosol] + acetaminophen/paracetamol [extracellular] | several | 3.6.3.44 | ABCB1 | 16930294, 20955690
uptake of acetaminophen by enterocytes | acetaminophen/paracetamol [extracellular] <=> acetaminophen/paracetamol [cytosol] | several | - | - | 8165189, 34689
ACMPitr | acetaminophen/paracetamol [cytosol] <=> acetaminophen/paracetamol [endoplasmic reticulum] | several | - | - | -
glucuronidation of acetaminophen in hepatocytes | UDP-glucuronate + acetaminophen/paracetamol => H+ + UDP + Acetaminophen glucuronide | endoplasmic reticulum | 2.4.1.17 | UGT1A6 or UGT1A9 or UGT1A1 | 11714888, 11215692
ACMPGLUitr | Acetaminophen glucuronide [endoplasmic reticulum] <=> Acetaminophen glucuronide [cytosol] | several | - | - | -
efflux of acetaminophen-glucuronide-conjugate from enterocytes into portal blood | ATP [cytosol] + H2O [cytosol] + Acetaminophen glucuronide [cytosol] => ADP [cytosol] + H+ [cytosol] + Pi [cytosol] + Acetaminophen glucuronide [extracellular] | several | - | ABCC3 | -
uptake of acetaminophen-glucuronide-conjugate by the hepatocytes | ATP [cytosol] + H2O [cytosol] + Acetaminophen glucuronide [extracellular] => ADP [cytosol] + H+ [cytosol] + Pi [cytosol] + Acetaminophen glucuronide [cytosol] | several | - | ABCC3 | -
NAPQIhr | H+ + NADPH + O2 + acetaminophen/paracetamol => H2O + NADP+ + NAPQI | endoplasmic reticulum | - | - | -
TMACMPhr | H+ + NADPH + O2 + SAM + NAPQI + PAPS => H2O + NADP+ + SAH + thiomethyl-conjugate-acetaminophen + PAP | endoplasmic reticulum | - | - | -
glucuronidation of thiomethyl-acetaminophen conjugate in hepatocytes | UDP-glucuronate + thiomethyl-conjugate-acetaminophen => H+ + UDP + glucuronide-thiomethyl-acetaminophen conjugate | endoplasmic reticulum | - | - | 1026559
formation of thiomethyl-sulphoxide-conjugate of acetaminophen in hepatocytes | H+ + NADPH + O2 + thiomethyl-conjugate-acetaminophen => H2O + NADP+ + thiomethyl-sulphoxide-conjugate-acetaminophen | endoplasmic reticulum | - | - | 11215692
glucuronidation of thiomethyl-sulphoxide-conjugate of acetaminophen in hepatocytes | UDP-glucuronate + thiomethyl-sulphoxide-conjugate-acetaminophen => H+ + UDP + thiomethyl-sulphoxide-acetaminophen-glucuronide | endoplasmic reticulum | - | - | 1026559
THSACMPitr | thiomethyl-sulphoxide-conjugate-acetaminophen [endoplasmic reticulum] <=> thiomethyl-sulphoxide-conjugate-acetaminophen [cytosol] | several | - | - | -
TMACMPitr | thiomethyl-conjugate-acetaminophen [endoplasmic reticulum] <=> thiomethyl-conjugate-acetaminophen [cytosol] | several | - | - | -
uptake of acetaminophen by the hepatocytes | ATP [cytosol] + H2O [cytosol] + acetaminophen/paracetamol [extracellular] => ADP [cytosol] + H+ [cytosol] + Pi [cytosol] + acetaminophen/paracetamol [cytosol] | several | - | ABCC3 | -
uptake of acetaminophen-glutathione-conjugate into the enterocytes | acetaminophen-glutathione-conjugate [extracellular] <=> acetaminophen-glutathione-conjugate [cytosol] | several | - | - | 533560
efflux of acetaminophen-glutathione-conjugate from enterocytes into portal blood | ATP [cytosol] + H2O [cytosol] + acetaminophen-glutathione-conjugate [cytosol] => ADP [cytosol] + H+ [cytosol] + Pi [cytosol] + acetaminophen-glutathione-conjugate [extracellular] | several | - | ABCC3 | -
uptake of acetaminophen-glutathione-conjugate by the hepatocytes | ATP [cytosol] + H2O [cytosol] + acetaminophen-glutathione-conjugate [extracellular] => ADP [cytosol] + H+ [cytosol] + Pi [cytosol] + acetaminophen-glutathione-conjugate [cytosol] | several | - | ABCC3 | -
ACMPGLUTitr | acetaminophen-glutathione-conjugate [cytosol] <=> acetaminophen-glutathione-conjugate [endoplasmic reticulum] | several | - | - | -
ACMPGLUTTRsc | acetaminophen-glutathione-conjugate => glutamate + cysteine-conjugate-acetaminophen + glycine | endoplasmic reticulum | - | - | -
CYSACMPitr | cysteine-conjugate-acetaminophen [endoplasmic reticulum] <=> cysteine-conjugate-acetaminophen [cytosol] | several | - | - | -
acetylation of cysteine-conjugate-acetaminophen in hepatocytes | acetyl-CoA + cysteine-conjugate-acetaminophen => CoA + H+ + acetaminophen-mercapturate-conjugate/N-acetyl-cysteine-acetaminophen | cytosol | - | - | 11215692
efflux of acetaminophen-mercapturate-conjugate from enterocytes into portal blood | ATP [cytosol] + H2O [cytosol] + acetaminophen-mercapturate-conjugate/N-acetyl-cysteine-acetaminophen [cytosol] => ADP [cytosol] + H+ [cytosol] + Pi [cytosol] + acetaminophen-mercapturate-conjugate/N-acetyl-cysteine-acetaminophen [extracellular] | several | - | ABCC3 | -
uptake of acetaminophen-mercapturate-conjugate by the hepatocytes | ATP [cytosol] + H2O [cytosol] + acetaminophen-mercapturate-conjugate/N-acetyl-cysteine-acetaminophen [extracellular] => ADP [cytosol] + H+ [cytosol] + Pi [cytosol] + acetaminophen-mercapturate-conjugate/N-acetyl-cysteine-acetaminophen [cytosol] | several | - | ABCC3 | -
efflux of cysteine-conjugate-acetaminophen into hepatic vein | ATP [cytosol] + H2O [cytosol] + cysteine-conjugate-acetaminophen [cytosol] => ADP [cytosol] + H+ [cytosol] + Pi [cytosol] + cysteine-conjugate-acetaminophen [extracellular] | several | - | - | 1026559, 11215692
GLYitr | glycine [endoplasmic reticulum] <=> glycine [cytosol] | several | - | - | -
alternative pathway for formation of AM19 from AM1 in hepatocytes | H+ + NADPH + O2 + AM1 (cyclosporine) => H2O + NADP+ + AM19 (cyclosporine) | endoplasmic reticulum | 1.14.13.-, 1.14.14.1 | CYP3A5 or CYP3A4 | 8595701
AM19CSitr | AM19 (cyclosporine) [endoplasmic reticulum] <=> AM19 (cyclosporine) [cytosol] | several | - | - | -
efflux of AM19-cyclosporine into bile | ATP [cytosol] + H2O [cytosol] + AM19 (cyclosporine) [cytosol] => ADP [cytosol] + H+ [cytosol] + Pi [cytosol] + AM19 (cyclosporine) [extracellular] | several | - | - | 8361996, 8595701, 3276417, 1788988
efflux of AM19-cyclosporine into hepatic vein | AM19 (cyclosporine) [cytosol] <=> AM19 (cyclosporine) [extracellular] | several | - | - | 8361996, 8595701, 3276417, 1788988
oxidation of AM9 to AM19 (cyclosporine) in hepatocytes | H+ + NADPH + O2 + AM9 (cyclosporine) => H2O + NADP+ + AM19 (cyclosporine) | endoplasmic reticulum | - | - | 8361996, 2568911, 10503812
demethylation of AM1A to AM1A4N in hepatocytes | H+ + SAH + AM1A (cyclosporine) => SAM + AM1A4N (cyclosporine) | cytosol | - | - | 8361996, 2568911, 10503812
efflux of AM1A4N-cyclosporine into bile | ATP [cytosol] + H2O [cytosol] + AM1A4N (cyclosporine) [cytosol] => ADP [cytosol] + H+ [cytosol] + Pi [cytosol] + AM1A4N (cyclosporine) [extracellular] | several | - | - | 1788988, 8361996, 8595701, 3276417
oxidation of AM1c to AM1Ac in hepatocytes (alternative mechanism) | O2 + AM1c (cyclosporine) => H+ + H2O + AM1Ac (cyclosporine) | endoplasmic reticulum | - | - | 8595701, 8361996
formation of AM1A-cyclosporine in hepatocytes | NADPH + O2 + AM1AL (cyclosporine) => H2O + NADP+ + AM1A (cyclosporine) | endoplasmic reticulum | - | - | 8361996, 2568911, 10503812
AM1ACSitr | AM1A (cyclosporine) [endoplasmic reticulum] <=> AM1A (cyclosporine) [cytosol] | several | - | - | -
efflux of AM1A-cyclosporine into bile | ATP [cytosol] + H2O [cytosol] + AM1A (cyclosporine) [cytosol] => ADP [cytosol] + H+ [cytosol] + Pi [cytosol] + AM1A (cyclosporine) [extracellular] | several | - | - | 8361996, 8595701, 3276417, 1788988
efflux of AM1A (cyclosporine) into portal blood | AM1A (cyclosporine) [cytosol] <=> AM1A (cyclosporine) [extracellular] | several | - | - | 8849485, 1389941, 8361996, 8595701
formation of AM1AL-cyclosporine in hepatocytes | NADP+ + AM1 (cyclosporine) => H+ + NADPH + AM1AL (cyclosporine) | cytosol | - | - | 8361996, 2568911, 10503812
efflux of AM1AL-cyclosporine into bile | ATP [cytosol] + H2O [cytosol] + AM1AL (cyclosporine) [cytosol] => ADP [cytosol] + H+ [cytosol] + Pi [cytosol] + AM1AL (cyclosporine) [extracellular] | several | - | - | 1788988, 8361996, 8595701, 3276417
efflux of AM1AL (cyclosporine) into portal blood | AM1AL (cyclosporine) [cytosol] <=> AM1AL (cyclosporine) [extracellular] | several | - | - | 8849485, 1389941, 8361996, 8595701
AM1ALCSitr | AM1AL (cyclosporine) [cytosol] <=> AM1AL (cyclosporine) [endoplasmic reticulum] | several | - | - | -
demethylation of AM1c9 to AM1c4N9 in hepatocytes (alternative mechanism) | H+ + SAH + AM1c9 (cyclosporine) => SAM + AM1c4N9 (cyclosporine) | cytosol | - | - | 8595701, 8361996
efflux of AM1c4N9-cyclosporine into bile | ATP [cytosol] + H2O [cytosol] + AM1c4N9 (cyclosporine) [cytosol] => ADP [cytosol] + H+ [cytosol] + Pi [cytosol] + AM1c4N9 (cyclosporine) [extracellular] | several | - | - | 1788988, 8361996, 8595701, 3276417
oxidation of AM1c to AM1c9 in hepatocytes (alternative mechanism) | H+ + NADPH + O2 + AM1c (cyclosporine) => H2O + NADP+ + AM1c9 (cyclosporine) | endoplasmic reticulum | - | - | 8595701, 8361996
AM1C9CSitr | AM1c9 (cyclosporine) [endoplasmic reticulum] <=> AM1c9 (cyclosporine) [cytosol] | several | - | - | -
efflux of AM1c9-cyclosporine into bile | ATP [cytosol] + H2O [cytosol] + AM1c9 (cyclosporine) [cytosol] => ADP [cytosol] + H+ [cytosol] + Pi [cytosol] + AM1c9 (cyclosporine) [extracellular] | several | - | - | 8361996, 8595701, 3276417, 1788988
efflux of AM1c9-cyclosporine into hepatic vein | AM1c9 (cyclosporine) [cytosol] <=> AM1c9 (cyclosporine) [extracellular] | several | - | - | 8361996, 8595701, 3276417, 1788988
oxidation of cyclosporine to AM1c in hepatocytes | H+ + NADPH + O2 + cyclosporine => H2O + NADP+ + AM1c (cyclosporine) | endoplasmic reticulum | - | - | 8361996, 2568911, 10503812
glucuronidation of AM1c in hepatocytes | UDP-glucuronate + AM1c (cyclosporine) => H+ + UDP + AM1c-glucuronide (cyclosporine) | endoplasmic reticulum | - | - | 8361996
AM1CCSitr | AM1c (cyclosporine) [endoplasmic reticulum] <=> AM1c (cyclosporine) [cytosol] | several | - | - | -
efflux of AM1c-cyclosporine into bile | ATP [cytosol] + H2O [cytosol] + AM1c (cyclosporine) [cytosol] => ADP [cytosol] + H+ [cytosol] + Pi [cytosol] + AM1c (cyclosporine) [extracellular] | several | - | - | 8361996, 8595701, 3276417, 1788988
efflux of AM1c-cyclosporine into hepatic vein | AM1c (cyclosporine) [cytosol] <=> AM1c (cyclosporine) [extracellular] | several | - | - | 8361996, 8595701, 3276417, 1788988
oxidation of cyclosporine to AM1 in hepatocytes | H+ + NADPH + O2 + cyclosporine => H2O + NADP+ + AM1 (cyclosporine) | endoplasmic reticulum | 1.14.13.-, 1.14.14.1 | CYP3A5 or CYP3A4 | 8361996, 2568911, 10503812
AM1CSAitr | AM1 (cyclosporine) [endoplasmic reticulum] <=> AM1 (cyclosporine) [cytosol] | several | - | - | -
efflux of AM1 (cyclosporine) into portal blood | AM1 (cyclosporine) [cytosol] <=> AM1 (cyclosporine) [extracellular] | several | - | - | 8849485, 1389941, 8361996, 8595701
efflux of AM1-cyclosporine into bile | ATP [cytosol] + H2O [cytosol] + AM1 (cyclosporine) [cytosol] => ADP [cytosol] + H+ [cytosol] + Pi [cytosol] + AM1 (cyclosporine) [extracellular] | several | - | - | 8361996, 8595701, 3276417, 1788988
demethylation of AM9 to AM4N9 in hepatocytes | H+ + SAH + AM9 (cyclosporine) => SAM + AM4N9 (cyclosporine) | cytosol | - | - | 8361996, 2568911, 10503812
efflux of AM4N9-cyclosporine into hepatic vein | AM4N9 (cyclosporine) [cytosol] <=> AM4N9 (cyclosporine) [extracellular] | several | - | - | 8361996, 8595701, 3276417, 1788988
efflux of AM4N9-cyclosporine into bile | ATP [cytosol] + H2O [cytosol] + AM4N9 (cyclosporine) [cytosol] => ADP [cytosol] + H+ [cytosol] + Pi [cytosol] + AM4N9 (cyclosporine) [extracellular] | several | - | - | 8361996, 8595701, 3276417, 1788988
AM4N9CSitr | AM4N9 (cyclosporine) [endoplasmic reticulum] <=> AM4N9 (cyclosporine) [cytosol] | several | - | - | -
oxidation of AM4N to AM4N9 in hepatocytes | H+ + NADPH + O2 + AM4N (cyclosporine) => H2O + NADP+ + AM4N9 (cyclosporine) | endoplasmic reticulum | - | - | 8361996, 2568911, 10503812
demethylation of cyclosporine to AM4N in hepatocytes | H+ + SAH + cyclosporine => SAM + AM4N (cyclosporine) | cytosol | - | - | 8361996, 2568911, 10503812
efflux of AM4N-cyclosporine into bile | ATP [cytosol] + H2O [cytosol] + AM4N (cyclosporine) [cytosol] => ADP [cytosol] + H+ [cytosol] + Pi [cytosol] + AM4N (cyclosporine) [extracellular] | several | - | - | 8361996, 8595701, 3276417, 1788988
efflux of AM4N (cyclosporine) into portal blood | AM4N (cyclosporine) [cytosol] <=> AM4N (cyclosporine) [extracellular] | several | - | - | 8849485, 1389941, 8361996, 8595701
AM4NCSitr | AM4N (cyclosporine) [cytosol] <=> AM4N (cyclosporine) [endoplasmic reticulum] | several | - | - | -
oxidation of cyclosporine to AM9 in hepatocytes | H+ + NADPH + O2 + cyclosporine => H2O + NADP+ + AM9 (cyclosporine) | endoplasmic reticulum | 1.14.13.-, 1.14.14.1 | CYP3A5 or CYP3A4 | 8361996, 2568911, 10503812
AM9CSAitr | AM9 (cyclosporine) [endoplasmic reticulum] <=> AM9 (cyclosporine) [cytosol] | several | - | - | -
efflux of AM9-cyclosporine into bile | ATP [cytosol] + H2O [cytosol] + AM9 (cyclosporine) [cytosol] => ADP [cytosol] + H+ [cytosol] + Pi [cytosol] + AM9 (cyclosporine) [extracellular] | several | - | - | 8361996, 8595701, 3276417, 1788988
efflux of AM9 (cyclosporine) into portal blood | AM9 (cyclosporine) [cytosol] <=> AM9 (cyclosporine) [extracellular] | several | - | - | 8849485, 1389941, 8361996, 8595701
excretion of carboxy-gliclazide into bile | ATP [cytosol] + H2O [cytosol] + carboxy-gliclazide [cytosol] => ADP [cytosol] + H+ [cytosol] + Pi [cytosol] + carboxy-gliclazide [extracellular] | several | - | - | 1794262
excretion of carboxy-gliclazide into hepatic vein | carboxy-gliclazide [cytosol] <=> carboxy-gliclazide [extracellular] | several | - | - | 8825191
oxidation of methyl-hydroxy-gliclazide to carboxy-gliclazide in hepatocytes | O2 + Methyl-hydroxy-gliclazide => H+ + H2O + carboxy-gliclazide | endoplasmic reticulum | - | - | 18204476, 1794262, 17517049, 8825191, 3984386
CRGLZitr | carboxy-gliclazide [endoplasmic reticulum] <=> carboxy-gliclazide [cytosol] | several | - | - | -
uptake of cyclosporine by the enterocytes | cyclosporine [extracellular] <=> cyclosporine [cytosol] | several | - | - | 1540489
efflux of cyclosporine by P-gp from the enterocytes into lumen | ATP [cytosol] + H2O [cytosol] + cyclosporine [cytosol] => ADP [cytosol] + H+ [cytosol] + Pi [cytosol] + cyclosporine [extracellular] | several | 3.6.3.44 | ABCB1 | 20103563
CSAitr | cyclosporine [cytosol] <=> cyclosporine [endoplasmic reticulum] | several | - | - | -
excretion of dehydro-gliclazide into bile | ATP [cytosol] + H2O [cytosol] + dehydro-gliclazide [cytosol] => ADP [cytosol] + H+ [cytosol] + Pi [cytosol] + dehydro-gliclazide [extracellular] | several | - | - | 1794262
excretion of dehydro-gliclazide into hepatic vein | dehydro-gliclazide [cytosol] <=> dehydro-gliclazide [extracellular] | several | - | - | 8825191
dehydrogenation of gliclazide to dehydro-gliclazide in hepatocytes | NADP+ + Gliclazide => H+ + NADPH + dehydro-gliclazide | cytosol | - | - | 8825191
formation of epoxy derivative of tacrolimus in hepatocytes | 3 H+ + O2 + 3 SAH + Tacrolimus => 3 SAM + 31-O-Desmethyl,19-Hydroxy,37, 39-Epoxy-tacrolimus | endoplasmic reticulum | - | - | 12190331, 7536652, 17965516, 16501005
excretion of gliclazide into bile | ATP [cytosol] + H2O [cytosol] + Gliclazide [cytosol] => ADP [cytosol] + H+ [cytosol] + Pi [cytosol] + Gliclazide [extracellular] | several | - | - | 1794262
uptake of gliclazide into enterocytes | Gliclazide [extracellular] <=> Gliclazide [cytosol] | several | - | - | 18844675, 1794262
GLZitr | Gliclazide [cytosol] <=> Gliclazide [endoplasmic reticulum] | several | - | - | -
oxidation of gliclazide to methyl-hydroxy-gliclazide in hepatocytes | H+ + NADPH + O2 + Gliclazide => H2O + NADP+ + Methyl-hydroxy-gliclazide | endoplasmic reticulum | 1.14.13.-, 1.14.14.1 | CYP2C18 or CYP2C9 or CYP2C19 | 18204476, 1794262, 17517049, 8825191, 3984386
MHGLZitr | Methyl-hydroxy-gliclazide [endoplasmic reticulum] <=> Methyl-hydroxy-gliclazide [cytosol] | several | - | - | -
excretion of Methyl-hydroxy-gliclazide into bile | ATP [cytosol] + H2O [cytosol] + Methyl-hydroxy-gliclazide [cytosol] => ADP [cytosol] + H+ [cytosol] + Pi [cytosol] + Methyl-hydroxy-gliclazide [extracellular] | several | - | - | 1794262
excretion of Methyl-hydroxy-gliclazide into hepatic vein | Methyl-hydroxy-gliclazide [cytosol] <=> Methyl-hydroxy-gliclazide [extracellular] | several | - | - | 8825191
reconversion of open acid form to lactone form of lovastatin | ATP + lovastatin-hydroxyacid form => AMP + PPi + lovastatin lactone form | cytosol | - | - | 11560866, 7905377, 11950779
conversion of pro-durg lovastatin to active hydroxyacid form in hepatocytes | H2O + lovastatin lactone form => H+ + lovastatin-hydroxyacid form | cytosol | 3.1.1.2 | PON3 | 9929499, 15772423, 1929403
efflux of lovastatin acid by P-gp from the enterocytes into lumen | ATP [cytosol] + H2O [cytosol] + lovastatin-hydroxyacid form [cytosol] => ADP [cytosol] + H+ [cytosol] + Pi [cytosol] + lovastatin-hydroxyacid form [extracellular] | several | 3.6.3.44 | ABCB1 | 20103563
LVSTACIDitr | lovastatin-hydroxyacid form [cytosol] <=> lovastatin-hydroxyacid form [endoplasmic reticulum] | several | - | - | -
hydroxylation of lovastatin-hydroxyacid form to 6-beta-hydroxy-lovastatin-acid form | H+ + NADPH + O2 + lovastatin-hydroxyacid form => H2O + NADP+ + 6'-beta-hydroxy-lovastatin-acid form | endoplasmic reticulum | 1.14.13.-, 1.14.14.1 | CYP3A5 or CYP2C8 or CYP3A4 | 15998357
hydroxylation of lovastatin-hydroxyacid form to 6-beta-hydroxy-lovastatin-acid form | H+ + NADPH + O2 + lovastatin-hydroxyacid form => 2 H2O + NADP+ + 6'-exomethylene-lovastatin-acid form | endoplasmic reticulum | 1.14.13.-, 1.14.14.1 | CYP3A5 or CYP2C8 or CYP3A4 | 15998357
efflux of lovastatin lactone by P-gp from the enterocytes into lumen | ATP [cytosol] + H2O [cytosol] + lovastatin lactone form [cytosol] => ADP [cytosol] + H+ [cytosol] + Pi [cytosol] + lovastatin lactone form [extracellular] | several | 3.6.3.44 | ABCB1 | 20103563
uptake of lovastatin by enterocytes | lovastatin lactone form [extracellular] <=> lovastatin lactone form [cytosol] | several | - | - | 16714062
LVSTitr | lovastatin lactone form [cytosol] <=> lovastatin lactone form [endoplasmic reticulum] | several | - | - | -
oxidation of lovastatin to 3-hydroxy-lovastatin in hepatocytes | H+ + NADPH + O2 + lovastatin lactone form => H2O + NADP+ + 3''-hydroxy-lovastatin lactone form | endoplasmic reticulum | 1.14.13.-, 1.14.14.1 | CYP3A5 or CYP2C8 or CYP3A4 | 1929403, 15998357, 11029845
3HLVSTitr | 3''-hydroxy-lovastatin lactone form [endoplasmic reticulum] <=> 3''-hydroxy-lovastatin lactone form [cytosol] | several | - | - | -
oxidation of lovastatin to 6-beta-hydroxy-lovastatin in hepatocytes | H+ + NADPH + O2 + lovastatin lactone form => H2O + NADP+ + 6'-beta-hydroxy-lovastatin lactone form | endoplasmic reticulum | 1.14.13.-, 1.14.14.1 | CYP3A5 or CYP2C8 or CYP3A4 | 1929403, 15998357, 11029845
oxidation of lovastatin to 6-exomethylene-lovastatin in hepatocytes | H+ + NADPH + O2 + lovastatin lactone form => 2 H2O + NADP+ + 6'-exomethylene-lovastatin lactone form | endoplasmic reticulum | 1.14.13.-, 1.14.14.1 | CYP3A5 or CYP2C8 or CYP3A4 | 1929403, 15998357, 11029845
efflux of midazolam-glucuronide into hepatic vein | Midazolam-glucuronide [cytosol] <=> Midazolam-glucuronide [extracellular] | several | - | - | 18256203, 7199324
uptake of midazolam by enterocytes | Midazolam [extracellular] <=> Midazolam [cytosol] | several | - | - | 17498391
efflux of midazolam by P-gp from the enterocytes into lumen | ATP [cytosol] + H2O [cytosol] + Midazolam [cytosol] => ADP [cytosol] + H+ [cytosol] + Pi [cytosol] + Midazolam [extracellular] | several | 3.6.3.44 | ABCB1 | 12751631
MDZitr | Midazolam [cytosol] <=> Midazolam [endoplasmic reticulum] | several | - | - | -
MDZGLChr | UDP-glucuronate + Midazolam => UDP + Midazolam-glucuronide | endoplasmic reticulum | - | - | -
MDZGLCitr | Midazolam-glucuronide [endoplasmic reticulum] <=> Midazolam-glucuronide [cytosol] | several | - | - | -
uptake of tacrolimus by enterocytes | Tacrolimus [extracellular] <=> Tacrolimus [cytosol] | several | - | - | 12676880
efflux of tacrolimus into intestinal lumen by P-gp | ATP [cytosol] + H2O [cytosol] + Tacrolimus [cytosol] => ADP [cytosol] + H+ [cytosol] + Pi [cytosol] + Tacrolimus [extracellular] | several | - | ABCB1 | 12190331, 12676880
TACRitr | Tacrolimus [cytosol] <=> Tacrolimus [endoplasmic reticulum] | several | - | - | -